N10-formyl-tetrahydrofolate biosynthesis in Pseudomonas putida KT2440
Subsystem of RA9 (SystemsBioinformatics/pub-data), a genome-scale metabolic model of Pseudomonas putida KT2440. It holds 9 reactions and 13 genes.

reaction | equation | compartment | EC | gene rule | PMID
5-FORMYL-THF-CYCLO-LIGASE-RXN: 5-formyltetrahydrofolate cycloligase;methenyltetrahydrofolate synthetase;5,10-methenyltetrahydrofolate synthetase;5-formyltetrahydrofolate cyclo-ligase | ATP + N5-Formyl-THF-Glu-N -> 5-10-METHENYL-THF-GLU-N + ADP + phosphate | system | 6.3.3.2 | PP_5203 | -
METHYLENETHFDEHYDROG-NADP-RXN: 5,10-methylenetetrahydrofolate:NADP+ oxidoreductase;methylenetetrahydrofolate dehydrogenase;NADP-dependent methylenetetrahydrofolate dehydrogenase;NADP-dependent methylene tetrahydrofolate dehydrogenase;NADP+-dependent methylenetetrahydrofolate dehydrogenase | (-)CH2H4folate + NADP+ <-> 5-10-METHENYL-THF-GLU-N + NADPH | system | 1.5.1.5 | PP_1945 or PP_2265 | -
METHENYLTHFCYCLOHYDRO-RXN: 5,10-methenyl-tetrahydropteroyl-[gamma-Glu] 5-hydrolase (decyclizing);methenyl tetrahydrofolate cyclohydrolase;5,10-methenyltetrahydrofolate 5-hydrolase (decyclizing);methenyltetrahydrofolate cyclohydrolase | 5-10-METHENYL-THF-GLU-N + H2O <-> FORMYL-THF-GLU-N + H+ | system | 3.5.4.9 | PP_1945 or PP_2265 | -
HOMOCYSMETB12-RXN: methionine synthase;cob(I)alamin-dependent methionine synthase | 5-METHYL-THF-GLU-N + L-homocysteine -> L-methionine + H4PteGlun | system | 2.1.1.13 | PP_2375 | -
GLYOHMETRANS-RXN: 5,10-methylenetetrahydrofolate:glycine hydroxymethyltransferase;serine hydroxymethyltransferase | L-serine + H4PteGlun <-> glycine + (-)CH2H4folate + H2O | system | 2.1.2.1 | PP_0322 or PP_0671 | -
GCVMULTI-RXN: glycine cleavage complex;glycine decarboxylase;gcv system | glycine + NAD+ + H4PteGlun <-> ammonium + CO2 + (-)CH2H4folate + NADH | system | - | PP_0988 or PP_5192 or PP_5194 | -
1.5.1.20-RXN: 5,10-methylenetetrahydrofolate reductase;methylene tetrahydrofolate reductase | (-)CH2H4folate + NADH + H+ -> 5-METHYL-THF-GLU-N + NAD+ | system | 1.5.1.20 | PP_4977 | -
THYMIDYLATESYN-RXN: thymidylate synthase;dTMP synthase;5,10-methylenetetrahydrofolate:dUMP C-methyltransferase | dUMP + (-)CH2H4folate -> DIHYDROFOLATE-GLU-N + dTMP | system | 2.1.1.45 | PP_5141 | -
DIHYDROFOLATEREDUCT-RXN: dihydrofolate reductase | DIHYDROFOLATE-GLU-N + NADPH + H+ -> NADP+ + H4PteGlun | system | 1.5.1.3 | PP_4632 or PP_5132 | -

Genes: PP_2375, PP_1945, PP_2265, PP_5203, PP_4632, PP_5132, PP_0322, PP_0671, PP_4977, PP_0988, PP_5192, PP_5194, PP_5141